One subsystem of Path2Models BMID000000141670, a genome-scale metabolic model of Neorickettsia risticii (strain Illinois): 3 reactions and 4 genes.
The model assigns no subsystems; reactions are grouped by the KEGG pathway of their KEGG reaction, so a group may be only a fragment of its pathway. Arrows are two-way because the pipeline did not curate directions.

reaction | equation | compartment | EC | gene rule | PMID
L-Glutamine amidohydrolase | H2O + L-glutamine zwitterion <=> NH4(+) + L-glutamate | intracellular | 1.4.1.13, 1.4.7.1, 3.5.1.2, 3.5.1.38, 4.3.3.6, 6.3.5.4, 6.3.5.5 | NRI_0341 or NRI_0674 | -
L-glutamate:NAD+ oxidoreductase (deaminating) | H2O + NAD(+) + L-glutamate <=> H(+) + NADH(2-) + NH4(+) + 2-oxoglutarate | intracellular | 1.4.1.2, 1.4.1.3, 1.4.1.4 | NRI_0487 or NRI_0730 | -
L-Glutamate:NADP+ oxidoreductase (deaminating) | H2O + NADP(+) + L-glutamate <=> H(+) + NH4(+) + 2-oxoglutarate + NADPH | intracellular | 1.4.1.13, 1.4.1.2, 1.4.1.3, 1.4.1.4 | NRI_0487 or NRI_0730 | -

Subsystem: D-Glutamine and D-glutamate metabolism